Fatty acid activation (endoplasmic reticular) in Homo sapiens (part 4 of 7)
Subsystem of ecModel (SysBioChalmers/EnzymeConstrained_humanModels), a genome-scale metabolic model of Homo sapiens. It holds 1094 reactions and 11 genes.

reaction | equation | compartment | EC | gene rule | PMID
(reversible) (No2) | 0.0095785 prot_Q96GR2 [extracellular] + pmet_HMR_2970_REV [endoplasmic reticulum] -> (8Z,11Z)-eicosadienoyl-CoA [endoplasmic reticulum] + AMP [endoplasmic reticulum] + PPi [endoplasmic reticulum] | several | - | ACSBG1 | -
(reversible) (No3) | 0.0095785 prot_O95573 [extracellular] + pmet_HMR_2970_REV [endoplasmic reticulum] -> (8Z,11Z)-eicosadienoyl-CoA [endoplasmic reticulum] + AMP [endoplasmic reticulum] + PPi [endoplasmic reticulum] | several | - | ACSL3 | -
(reversible) (No4) | 0.0095785 prot_Q5FVE4 [extracellular] + pmet_HMR_2970_REV [endoplasmic reticulum] -> (8Z,11Z)-eicosadienoyl-CoA [endoplasmic reticulum] + AMP [endoplasmic reticulum] + PPi [endoplasmic reticulum] | several | - | ACSBG2 | -
(reversible) (No5) | 0.0095785 prot_O14975 [extracellular] + pmet_HMR_2970_REV [endoplasmic reticulum] -> (8Z,11Z)-eicosadienoyl-CoA [endoplasmic reticulum] + AMP [endoplasmic reticulum] + PPi [endoplasmic reticulum] | several | - | SLC27A2 | -
(reversible) (No6) | 0.0095785 prot_P33121 [extracellular] + pmet_HMR_2970_REV [endoplasmic reticulum] -> (8Z,11Z)-eicosadienoyl-CoA [endoplasmic reticulum] + AMP [endoplasmic reticulum] + PPi [endoplasmic reticulum] | several | - | ACSL1 | -
(reversible) (No7) | 0.0095785 prot_Q9UKU0 [extracellular] + pmet_HMR_2970_REV [endoplasmic reticulum] -> (8Z,11Z)-eicosadienoyl-CoA [endoplasmic reticulum] + AMP [endoplasmic reticulum] + PPi [endoplasmic reticulum] | several | - | ACSL6 | -
(reversible) (No8) | 0.0095785 prot_Q9ULC5 [extracellular] + pmet_HMR_2970_REV [endoplasmic reticulum] -> (8Z,11Z)-eicosadienoyl-CoA [endoplasmic reticulum] + AMP [endoplasmic reticulum] + PPi [endoplasmic reticulum] | several | - | ACSL5 | -
(reversible) (No9) | 0.0095785 prot_A0A087WXM9 [extracellular] + pmet_HMR_2970_REV [endoplasmic reticulum] -> (8Z,11Z)-eicosadienoyl-CoA [endoplasmic reticulum] + AMP [endoplasmic reticulum] + PPi [endoplasmic reticulum] | several | - | MEIKIN | -
(No2) | 0.00023148 prot_Q96GR2 [extracellular] + pmet_HMR_2970 [endoplasmic reticulum] -> 8,11-eicosadienoic acid [endoplasmic reticulum] + ATP [endoplasmic reticulum] + CoA [endoplasmic reticulum] | several | - | ACSBG1 | -
(No3) | 0.00023148 prot_O95573 [extracellular] + pmet_HMR_2970 [endoplasmic reticulum] -> 8,11-eicosadienoic acid [endoplasmic reticulum] + ATP [endoplasmic reticulum] + CoA [endoplasmic reticulum] | several | - | ACSL3 | -
(No4) | 0.00023148 prot_Q5FVE4 [extracellular] + pmet_HMR_2970 [endoplasmic reticulum] -> 8,11-eicosadienoic acid [endoplasmic reticulum] + ATP [endoplasmic reticulum] + CoA [endoplasmic reticulum] | several | - | ACSBG2 | -
(No5) | 0.00023148 prot_O14975 [extracellular] + pmet_HMR_2970 [endoplasmic reticulum] -> 8,11-eicosadienoic acid [endoplasmic reticulum] + ATP [endoplasmic reticulum] + CoA [endoplasmic reticulum] | several | - | SLC27A2 | -
(No6) | 0.00023148 prot_P33121 [extracellular] + pmet_HMR_2970 [endoplasmic reticulum] -> 8,11-eicosadienoic acid [endoplasmic reticulum] + ATP [endoplasmic reticulum] + CoA [endoplasmic reticulum] | several | - | ACSL1 | -
(No7) | 0.00023148 prot_Q9UKU0 [extracellular] + pmet_HMR_2970 [endoplasmic reticulum] -> 8,11-eicosadienoic acid [endoplasmic reticulum] + ATP [endoplasmic reticulum] + CoA [endoplasmic reticulum] | several | - | ACSL6 | -
(No8) | 0.00023148 prot_Q9ULC5 [extracellular] + pmet_HMR_2970 [endoplasmic reticulum] -> 8,11-eicosadienoic acid [endoplasmic reticulum] + ATP [endoplasmic reticulum] + CoA [endoplasmic reticulum] | several | - | ACSL5 | -
(No9) | 0.00023148 prot_A0A087WXM9 [extracellular] + pmet_HMR_2970 [endoplasmic reticulum] -> 8,11-eicosadienoic acid [endoplasmic reticulum] + ATP [endoplasmic reticulum] + CoA [endoplasmic reticulum] | several | - | MEIKIN | -
(arm) | (5Z,8Z,11Z)-eicosatrienoyl-CoA + AMP + H+ + PPi -> pmet_HMR_2971 | endoplasmic reticulum | - | ACSL4 or ACSBG1 or ACSL3 or ACSBG2 or SLC27A2 or ACSL1 or ACSL6 or ACSL5 or MEIKIN | -
(No1) | 0.00023148 prot_O60488 [extracellular] + pmet_HMR_2971 [endoplasmic reticulum] -> ATP [endoplasmic reticulum] + CoA [endoplasmic reticulum] + mead acid [endoplasmic reticulum] | several | - | ACSL4 | -
(reversible) (arm) | ATP + CoA + mead acid -> pmet_HMR_2971_REV | endoplasmic reticulum | - | ACSL4 or ACSBG1 or ACSL3 or ACSBG2 or SLC27A2 or ACSL1 or ACSL6 or ACSL5 or MEIKIN | -
(reversible) (No1) | 0.0095785 prot_O60488 [extracellular] + pmet_HMR_2971_REV [endoplasmic reticulum] -> (5Z,8Z,11Z)-eicosatrienoyl-CoA [endoplasmic reticulum] + AMP [endoplasmic reticulum] + H+ [endoplasmic reticulum] + PPi [endoplasmic reticulum] | several | - | ACSL4 | -
(reversible) (No2) | 0.0095785 prot_Q96GR2 [extracellular] + pmet_HMR_2971_REV [endoplasmic reticulum] -> (5Z,8Z,11Z)-eicosatrienoyl-CoA [endoplasmic reticulum] + AMP [endoplasmic reticulum] + H+ [endoplasmic reticulum] + PPi [endoplasmic reticulum] | several | - | ACSBG1 | -
(reversible) (No3) | 0.0095785 prot_O95573 [extracellular] + pmet_HMR_2971_REV [endoplasmic reticulum] -> (5Z,8Z,11Z)-eicosatrienoyl-CoA [endoplasmic reticulum] + AMP [endoplasmic reticulum] + H+ [endoplasmic reticulum] + PPi [endoplasmic reticulum] | several | - | ACSL3 | -
(reversible) (No4) | 0.0095785 prot_Q5FVE4 [extracellular] + pmet_HMR_2971_REV [endoplasmic reticulum] -> (5Z,8Z,11Z)-eicosatrienoyl-CoA [endoplasmic reticulum] + AMP [endoplasmic reticulum] + H+ [endoplasmic reticulum] + PPi [endoplasmic reticulum] | several | - | ACSBG2 | -
(reversible) (No5) | 0.0095785 prot_O14975 [extracellular] + pmet_HMR_2971_REV [endoplasmic reticulum] -> (5Z,8Z,11Z)-eicosatrienoyl-CoA [endoplasmic reticulum] + AMP [endoplasmic reticulum] + H+ [endoplasmic reticulum] + PPi [endoplasmic reticulum] | several | - | SLC27A2 | -
(reversible) (No6) | 0.0095785 prot_P33121 [extracellular] + pmet_HMR_2971_REV [endoplasmic reticulum] -> (5Z,8Z,11Z)-eicosatrienoyl-CoA [endoplasmic reticulum] + AMP [endoplasmic reticulum] + H+ [endoplasmic reticulum] + PPi [endoplasmic reticulum] | several | - | ACSL1 | -
(reversible) (No7) | 0.0095785 prot_Q9UKU0 [extracellular] + pmet_HMR_2971_REV [endoplasmic reticulum] -> (5Z,8Z,11Z)-eicosatrienoyl-CoA [endoplasmic reticulum] + AMP [endoplasmic reticulum] + H+ [endoplasmic reticulum] + PPi [endoplasmic reticulum] | several | - | ACSL6 | -
(reversible) (No8) | 0.0095785 prot_Q9ULC5 [extracellular] + pmet_HMR_2971_REV [endoplasmic reticulum] -> (5Z,8Z,11Z)-eicosatrienoyl-CoA [endoplasmic reticulum] + AMP [endoplasmic reticulum] + H+ [endoplasmic reticulum] + PPi [endoplasmic reticulum] | several | - | ACSL5 | -
(reversible) (No9) | 0.0095785 prot_A0A087WXM9 [extracellular] + pmet_HMR_2971_REV [endoplasmic reticulum] -> (5Z,8Z,11Z)-eicosatrienoyl-CoA [endoplasmic reticulum] + AMP [endoplasmic reticulum] + H+ [endoplasmic reticulum] + PPi [endoplasmic reticulum] | several | - | MEIKIN | -
(No2) | 0.00023148 prot_Q96GR2 [extracellular] + pmet_HMR_2971 [endoplasmic reticulum] -> ATP [endoplasmic reticulum] + CoA [endoplasmic reticulum] + mead acid [endoplasmic reticulum] | several | - | ACSBG1 | -
(No3) | 0.00023148 prot_O95573 [extracellular] + pmet_HMR_2971 [endoplasmic reticulum] -> ATP [endoplasmic reticulum] + CoA [endoplasmic reticulum] + mead acid [endoplasmic reticulum] | several | - | ACSL3 | -
(No4) | 0.00023148 prot_Q5FVE4 [extracellular] + pmet_HMR_2971 [endoplasmic reticulum] -> ATP [endoplasmic reticulum] + CoA [endoplasmic reticulum] + mead acid [endoplasmic reticulum] | several | - | ACSBG2 | -
(No5) | 0.00023148 prot_O14975 [extracellular] + pmet_HMR_2971 [endoplasmic reticulum] -> ATP [endoplasmic reticulum] + CoA [endoplasmic reticulum] + mead acid [endoplasmic reticulum] | several | - | SLC27A2 | -
(No6) | 0.00023148 prot_P33121 [extracellular] + pmet_HMR_2971 [endoplasmic reticulum] -> ATP [endoplasmic reticulum] + CoA [endoplasmic reticulum] + mead acid [endoplasmic reticulum] | several | - | ACSL1 | -
(No7) | 0.00023148 prot_Q9UKU0 [extracellular] + pmet_HMR_2971 [endoplasmic reticulum] -> ATP [endoplasmic reticulum] + CoA [endoplasmic reticulum] + mead acid [endoplasmic reticulum] | several | - | ACSL6 | -
(No8) | 0.00023148 prot_Q9ULC5 [extracellular] + pmet_HMR_2971 [endoplasmic reticulum] -> ATP [endoplasmic reticulum] + CoA [endoplasmic reticulum] + mead acid [endoplasmic reticulum] | several | - | ACSL5 | -
(No9) | 0.00023148 prot_A0A087WXM9 [extracellular] + pmet_HMR_2971 [endoplasmic reticulum] -> ATP [endoplasmic reticulum] + CoA [endoplasmic reticulum] + mead acid [endoplasmic reticulum] | several | - | MEIKIN | -
(arm) | AMP + heneicosanoyl-CoA + PPi -> pmet_HMR_2972 | endoplasmic reticulum | - | ACSL4 or ACSBG1 or ACSL3 or ACSBG2 or SLC27A2 or ACSL1 or ACSL6 or ACSL5 or MEIKIN | -
(No1) | 0.00023148 prot_O60488 [extracellular] + pmet_HMR_2972 [endoplasmic reticulum] -> ATP [endoplasmic reticulum] + CoA [endoplasmic reticulum] + henicosanoic acid [endoplasmic reticulum] | several | - | ACSL4 | -
(reversible) (arm) | ATP + CoA + henicosanoic acid -> pmet_HMR_2972_REV | endoplasmic reticulum | - | ACSL4 or ACSBG1 or ACSL3 or ACSBG2 or SLC27A2 or ACSL1 or ACSL6 or ACSL5 or MEIKIN | -
(reversible) (No1) | 0.0095785 prot_O60488 [extracellular] + pmet_HMR_2972_REV [endoplasmic reticulum] -> AMP [endoplasmic reticulum] + heneicosanoyl-CoA [endoplasmic reticulum] + PPi [endoplasmic reticulum] | several | - | ACSL4 | -
(reversible) (No2) | 0.0095785 prot_Q96GR2 [extracellular] + pmet_HMR_2972_REV [endoplasmic reticulum] -> AMP [endoplasmic reticulum] + heneicosanoyl-CoA [endoplasmic reticulum] + PPi [endoplasmic reticulum] | several | - | ACSBG1 | -
(reversible) (No3) | 0.0095785 prot_O95573 [extracellular] + pmet_HMR_2972_REV [endoplasmic reticulum] -> AMP [endoplasmic reticulum] + heneicosanoyl-CoA [endoplasmic reticulum] + PPi [endoplasmic reticulum] | several | - | ACSL3 | -
(reversible) (No4) | 0.0095785 prot_Q5FVE4 [extracellular] + pmet_HMR_2972_REV [endoplasmic reticulum] -> AMP [endoplasmic reticulum] + heneicosanoyl-CoA [endoplasmic reticulum] + PPi [endoplasmic reticulum] | several | - | ACSBG2 | -
(reversible) (No5) | 0.0095785 prot_O14975 [extracellular] + pmet_HMR_2972_REV [endoplasmic reticulum] -> AMP [endoplasmic reticulum] + heneicosanoyl-CoA [endoplasmic reticulum] + PPi [endoplasmic reticulum] | several | - | SLC27A2 | -
(reversible) (No6) | 0.0095785 prot_P33121 [extracellular] + pmet_HMR_2972_REV [endoplasmic reticulum] -> AMP [endoplasmic reticulum] + heneicosanoyl-CoA [endoplasmic reticulum] + PPi [endoplasmic reticulum] | several | - | ACSL1 | -
(reversible) (No7) | 0.0095785 prot_Q9UKU0 [extracellular] + pmet_HMR_2972_REV [endoplasmic reticulum] -> AMP [endoplasmic reticulum] + heneicosanoyl-CoA [endoplasmic reticulum] + PPi [endoplasmic reticulum] | several | - | ACSL6 | -
(reversible) (No8) | 0.0095785 prot_Q9ULC5 [extracellular] + pmet_HMR_2972_REV [endoplasmic reticulum] -> AMP [endoplasmic reticulum] + heneicosanoyl-CoA [endoplasmic reticulum] + PPi [endoplasmic reticulum] | several | - | ACSL5 | -
(reversible) (No9) | 0.0095785 prot_A0A087WXM9 [extracellular] + pmet_HMR_2972_REV [endoplasmic reticulum] -> AMP [endoplasmic reticulum] + heneicosanoyl-CoA [endoplasmic reticulum] + PPi [endoplasmic reticulum] | several | - | MEIKIN | -
(No2) | 0.00023148 prot_Q96GR2 [extracellular] + pmet_HMR_2972 [endoplasmic reticulum] -> ATP [endoplasmic reticulum] + CoA [endoplasmic reticulum] + henicosanoic acid [endoplasmic reticulum] | several | - | ACSBG1 | -
(No3) | 0.00023148 prot_O95573 [extracellular] + pmet_HMR_2972 [endoplasmic reticulum] -> ATP [endoplasmic reticulum] + CoA [endoplasmic reticulum] + henicosanoic acid [endoplasmic reticulum] | several | - | ACSL3 | -
(No4) | 0.00023148 prot_Q5FVE4 [extracellular] + pmet_HMR_2972 [endoplasmic reticulum] -> ATP [endoplasmic reticulum] + CoA [endoplasmic reticulum] + henicosanoic acid [endoplasmic reticulum] | several | - | ACSBG2 | -
(No5) | 0.00023148 prot_O14975 [extracellular] + pmet_HMR_2972 [endoplasmic reticulum] -> ATP [endoplasmic reticulum] + CoA [endoplasmic reticulum] + henicosanoic acid [endoplasmic reticulum] | several | - | SLC27A2 | -
(No6) | 0.00023148 prot_P33121 [extracellular] + pmet_HMR_2972 [endoplasmic reticulum] -> ATP [endoplasmic reticulum] + CoA [endoplasmic reticulum] + henicosanoic acid [endoplasmic reticulum] | several | - | ACSL1 | -
(No7) | 0.00023148 prot_Q9UKU0 [extracellular] + pmet_HMR_2972 [endoplasmic reticulum] -> ATP [endoplasmic reticulum] + CoA [endoplasmic reticulum] + henicosanoic acid [endoplasmic reticulum] | several | - | ACSL6 | -
(No8) | 0.00023148 prot_Q9ULC5 [extracellular] + pmet_HMR_2972 [endoplasmic reticulum] -> ATP [endoplasmic reticulum] + CoA [endoplasmic reticulum] + henicosanoic acid [endoplasmic reticulum] | several | - | ACSL5 | -
(No9) | 0.00023148 prot_A0A087WXM9 [extracellular] + pmet_HMR_2972 [endoplasmic reticulum] -> ATP [endoplasmic reticulum] + CoA [endoplasmic reticulum] + henicosanoic acid [endoplasmic reticulum] | several | - | MEIKIN | -
(arm) | AMP + docosanoyl-CoA + PPi -> pmet_HMR_2973 | endoplasmic reticulum | - | ACSL4 or ACSBG1 or ACSL3 or ACSBG2 or SLC27A2 or ACSL1 or ACSL6 or ACSL5 or MEIKIN | -
(No1) | 0.00023148 prot_O60488 [extracellular] + pmet_HMR_2973 [endoplasmic reticulum] -> ATP [endoplasmic reticulum] + behenic acid [endoplasmic reticulum] + CoA [endoplasmic reticulum] | several | - | ACSL4 | -
(reversible) (arm) | ATP + behenic acid + CoA -> pmet_HMR_2973_REV | endoplasmic reticulum | - | ACSL4 or ACSBG1 or ACSL3 or ACSBG2 or SLC27A2 or ACSL1 or ACSL6 or ACSL5 or MEIKIN | -
(reversible) (No1) | 0.0095785 prot_O60488 [extracellular] + pmet_HMR_2973_REV [endoplasmic reticulum] -> AMP [endoplasmic reticulum] + docosanoyl-CoA [endoplasmic reticulum] + PPi [endoplasmic reticulum] | several | - | ACSL4 | -
(reversible) (No2) | 0.0095785 prot_Q96GR2 [extracellular] + pmet_HMR_2973_REV [endoplasmic reticulum] -> AMP [endoplasmic reticulum] + docosanoyl-CoA [endoplasmic reticulum] + PPi [endoplasmic reticulum] | several | - | ACSBG1 | -
(reversible) (No3) | 0.0095785 prot_O95573 [extracellular] + pmet_HMR_2973_REV [endoplasmic reticulum] -> AMP [endoplasmic reticulum] + docosanoyl-CoA [endoplasmic reticulum] + PPi [endoplasmic reticulum] | several | - | ACSL3 | -
(reversible) (No4) | 0.0095785 prot_Q5FVE4 [extracellular] + pmet_HMR_2973_REV [endoplasmic reticulum] -> AMP [endoplasmic reticulum] + docosanoyl-CoA [endoplasmic reticulum] + PPi [endoplasmic reticulum] | several | - | ACSBG2 | -
(reversible) (No5) | 0.0095785 prot_O14975 [extracellular] + pmet_HMR_2973_REV [endoplasmic reticulum] -> AMP [endoplasmic reticulum] + docosanoyl-CoA [endoplasmic reticulum] + PPi [endoplasmic reticulum] | several | - | SLC27A2 | -
(reversible) (No6) | 0.0095785 prot_P33121 [extracellular] + pmet_HMR_2973_REV [endoplasmic reticulum] -> AMP [endoplasmic reticulum] + docosanoyl-CoA [endoplasmic reticulum] + PPi [endoplasmic reticulum] | several | - | ACSL1 | -
(reversible) (No7) | 0.0095785 prot_Q9UKU0 [extracellular] + pmet_HMR_2973_REV [endoplasmic reticulum] -> AMP [endoplasmic reticulum] + docosanoyl-CoA [endoplasmic reticulum] + PPi [endoplasmic reticulum] | several | - | ACSL6 | -
(reversible) (No8) | 0.0095785 prot_Q9ULC5 [extracellular] + pmet_HMR_2973_REV [endoplasmic reticulum] -> AMP [endoplasmic reticulum] + docosanoyl-CoA [endoplasmic reticulum] + PPi [endoplasmic reticulum] | several | - | ACSL5 | -
(reversible) (No9) | 0.0095785 prot_A0A087WXM9 [extracellular] + pmet_HMR_2973_REV [endoplasmic reticulum] -> AMP [endoplasmic reticulum] + docosanoyl-CoA [endoplasmic reticulum] + PPi [endoplasmic reticulum] | several | - | MEIKIN | -
(No2) | 0.00023148 prot_Q96GR2 [extracellular] + pmet_HMR_2973 [endoplasmic reticulum] -> ATP [endoplasmic reticulum] + behenic acid [endoplasmic reticulum] + CoA [endoplasmic reticulum] | several | - | ACSBG1 | -
(No3) | 0.00023148 prot_O95573 [extracellular] + pmet_HMR_2973 [endoplasmic reticulum] -> ATP [endoplasmic reticulum] + behenic acid [endoplasmic reticulum] + CoA [endoplasmic reticulum] | several | - | ACSL3 | -
(No4) | 0.00023148 prot_Q5FVE4 [extracellular] + pmet_HMR_2973 [endoplasmic reticulum] -> ATP [endoplasmic reticulum] + behenic acid [endoplasmic reticulum] + CoA [endoplasmic reticulum] | several | - | ACSBG2 | -
(No5) | 0.00023148 prot_O14975 [extracellular] + pmet_HMR_2973 [endoplasmic reticulum] -> ATP [endoplasmic reticulum] + behenic acid [endoplasmic reticulum] + CoA [endoplasmic reticulum] | several | - | SLC27A2 | -
(No6) | 0.00023148 prot_P33121 [extracellular] + pmet_HMR_2973 [endoplasmic reticulum] -> ATP [endoplasmic reticulum] + behenic acid [endoplasmic reticulum] + CoA [endoplasmic reticulum] | several | - | ACSL1 | -
(No7) | 0.00023148 prot_Q9UKU0 [extracellular] + pmet_HMR_2973 [endoplasmic reticulum] -> ATP [endoplasmic reticulum] + behenic acid [endoplasmic reticulum] + CoA [endoplasmic reticulum] | several | - | ACSL6 | -
(No8) | 0.00023148 prot_Q9ULC5 [extracellular] + pmet_HMR_2973 [endoplasmic reticulum] -> ATP [endoplasmic reticulum] + behenic acid [endoplasmic reticulum] + CoA [endoplasmic reticulum] | several | - | ACSL5 | -
(No9) | 0.00023148 prot_A0A087WXM9 [extracellular] + pmet_HMR_2973 [endoplasmic reticulum] -> ATP [endoplasmic reticulum] + behenic acid [endoplasmic reticulum] + CoA [endoplasmic reticulum] | several | - | MEIKIN | -
(arm) | (13Z)-docosenoyl-CoA + AMP + PPi -> pmet_HMR_2974 | endoplasmic reticulum | - | ACSL4 or ACSBG1 or ACSL3 or ACSBG2 or SLC27A2 or ACSL1 or ACSL6 or ACSL5 or MEIKIN | -
(No1) | 0.00023148 prot_O60488 [extracellular] + pmet_HMR_2974 [endoplasmic reticulum] -> ATP [endoplasmic reticulum] + cis-erucic acid [endoplasmic reticulum] + CoA [endoplasmic reticulum] | several | - | ACSL4 | -
(reversible) (arm) | ATP + cis-erucic acid + CoA -> pmet_HMR_2974_REV | endoplasmic reticulum | - | ACSL4 or ACSBG1 or ACSL3 or ACSBG2 or SLC27A2 or ACSL1 or ACSL6 or ACSL5 or MEIKIN | -
(reversible) (No1) | 0.0095785 prot_O60488 [extracellular] + pmet_HMR_2974_REV [endoplasmic reticulum] -> (13Z)-docosenoyl-CoA [endoplasmic reticulum] + AMP [endoplasmic reticulum] + PPi [endoplasmic reticulum] | several | - | ACSL4 | -
(reversible) (No2) | 0.0095785 prot_Q96GR2 [extracellular] + pmet_HMR_2974_REV [endoplasmic reticulum] -> (13Z)-docosenoyl-CoA [endoplasmic reticulum] + AMP [endoplasmic reticulum] + PPi [endoplasmic reticulum] | several | - | ACSBG1 | -
(reversible) (No3) | 0.0095785 prot_O95573 [extracellular] + pmet_HMR_2974_REV [endoplasmic reticulum] -> (13Z)-docosenoyl-CoA [endoplasmic reticulum] + AMP [endoplasmic reticulum] + PPi [endoplasmic reticulum] | several | - | ACSL3 | -
(reversible) (No4) | 0.0095785 prot_Q5FVE4 [extracellular] + pmet_HMR_2974_REV [endoplasmic reticulum] -> (13Z)-docosenoyl-CoA [endoplasmic reticulum] + AMP [endoplasmic reticulum] + PPi [endoplasmic reticulum] | several | - | ACSBG2 | -
(reversible) (No5) | 0.0095785 prot_O14975 [extracellular] + pmet_HMR_2974_REV [endoplasmic reticulum] -> (13Z)-docosenoyl-CoA [endoplasmic reticulum] + AMP [endoplasmic reticulum] + PPi [endoplasmic reticulum] | several | - | SLC27A2 | -
(reversible) (No6) | 0.0095785 prot_P33121 [extracellular] + pmet_HMR_2974_REV [endoplasmic reticulum] -> (13Z)-docosenoyl-CoA [endoplasmic reticulum] + AMP [endoplasmic reticulum] + PPi [endoplasmic reticulum] | several | - | ACSL1 | -
(reversible) (No7) | 0.0095785 prot_Q9UKU0 [extracellular] + pmet_HMR_2974_REV [endoplasmic reticulum] -> (13Z)-docosenoyl-CoA [endoplasmic reticulum] + AMP [endoplasmic reticulum] + PPi [endoplasmic reticulum] | several | - | ACSL6 | -
(reversible) (No8) | 0.0095785 prot_Q9ULC5 [extracellular] + pmet_HMR_2974_REV [endoplasmic reticulum] -> (13Z)-docosenoyl-CoA [endoplasmic reticulum] + AMP [endoplasmic reticulum] + PPi [endoplasmic reticulum] | several | - | ACSL5 | -
(reversible) (No9) | 0.0095785 prot_A0A087WXM9 [extracellular] + pmet_HMR_2974_REV [endoplasmic reticulum] -> (13Z)-docosenoyl-CoA [endoplasmic reticulum] + AMP [endoplasmic reticulum] + PPi [endoplasmic reticulum] | several | - | MEIKIN | -
(No2) | 0.00023148 prot_Q96GR2 [extracellular] + pmet_HMR_2974 [endoplasmic reticulum] -> ATP [endoplasmic reticulum] + cis-erucic acid [endoplasmic reticulum] + CoA [endoplasmic reticulum] | several | - | ACSBG1 | -
(No3) | 0.00023148 prot_O95573 [extracellular] + pmet_HMR_2974 [endoplasmic reticulum] -> ATP [endoplasmic reticulum] + cis-erucic acid [endoplasmic reticulum] + CoA [endoplasmic reticulum] | several | - | ACSL3 | -
(No4) | 0.00023148 prot_Q5FVE4 [extracellular] + pmet_HMR_2974 [endoplasmic reticulum] -> ATP [endoplasmic reticulum] + cis-erucic acid [endoplasmic reticulum] + CoA [endoplasmic reticulum] | several | - | ACSBG2 | -
(No5) | 0.00023148 prot_O14975 [extracellular] + pmet_HMR_2974 [endoplasmic reticulum] -> ATP [endoplasmic reticulum] + cis-erucic acid [endoplasmic reticulum] + CoA [endoplasmic reticulum] | several | - | SLC27A2 | -
(No6) | 0.00023148 prot_P33121 [extracellular] + pmet_HMR_2974 [endoplasmic reticulum] -> ATP [endoplasmic reticulum] + cis-erucic acid [endoplasmic reticulum] + CoA [endoplasmic reticulum] | several | - | ACSL1 | -
(No7) | 0.00023148 prot_Q9UKU0 [extracellular] + pmet_HMR_2974 [endoplasmic reticulum] -> ATP [endoplasmic reticulum] + cis-erucic acid [endoplasmic reticulum] + CoA [endoplasmic reticulum] | several | - | ACSL6 | -
(No8) | 0.00023148 prot_Q9ULC5 [extracellular] + pmet_HMR_2974 [endoplasmic reticulum] -> ATP [endoplasmic reticulum] + cis-erucic acid [endoplasmic reticulum] + CoA [endoplasmic reticulum] | several | - | ACSL5 | -
(No9) | 0.00023148 prot_A0A087WXM9 [extracellular] + pmet_HMR_2974 [endoplasmic reticulum] -> ATP [endoplasmic reticulum] + cis-erucic acid [endoplasmic reticulum] + CoA [endoplasmic reticulum] | several | - | MEIKIN | -
(arm) | (11Z)-docosenoyl-CoA + AMP + PPi -> pmet_HMR_2975 | endoplasmic reticulum | - | ACSL4 or ACSBG1 or ACSL3 or ACSBG2 or SLC27A2 or ACSL1 or ACSL6 or ACSL5 or MEIKIN | -
(No1) | 0.00023148 prot_O60488 [extracellular] + pmet_HMR_2975 [endoplasmic reticulum] -> ATP [endoplasmic reticulum] + cis-cetoleic acid [endoplasmic reticulum] + CoA [endoplasmic reticulum] | several | - | ACSL4 | -
(reversible) (arm) | ATP + cis-cetoleic acid + CoA -> pmet_HMR_2975_REV | endoplasmic reticulum | - | ACSL4 or ACSBG1 or ACSL3 or ACSBG2 or SLC27A2 or ACSL1 or ACSL6 or ACSL5 or MEIKIN | -
(reversible) (No1) | 0.0095785 prot_O60488 [extracellular] + pmet_HMR_2975_REV [endoplasmic reticulum] -> (11Z)-docosenoyl-CoA [endoplasmic reticulum] + AMP [endoplasmic reticulum] + PPi [endoplasmic reticulum] | several | - | ACSL4 | -
(reversible) (No2) | 0.0095785 prot_Q96GR2 [extracellular] + pmet_HMR_2975_REV [endoplasmic reticulum] -> (11Z)-docosenoyl-CoA [endoplasmic reticulum] + AMP [endoplasmic reticulum] + PPi [endoplasmic reticulum] | several | - | ACSBG1 | -
(reversible) (No3) | 0.0095785 prot_O95573 [extracellular] + pmet_HMR_2975_REV [endoplasmic reticulum] -> (11Z)-docosenoyl-CoA [endoplasmic reticulum] + AMP [endoplasmic reticulum] + PPi [endoplasmic reticulum] | several | - | ACSL3 | -
(reversible) (No4) | 0.0095785 prot_Q5FVE4 [extracellular] + pmet_HMR_2975_REV [endoplasmic reticulum] -> (11Z)-docosenoyl-CoA [endoplasmic reticulum] + AMP [endoplasmic reticulum] + PPi [endoplasmic reticulum] | several | - | ACSBG2 | -
(reversible) (No5) | 0.0095785 prot_O14975 [extracellular] + pmet_HMR_2975_REV [endoplasmic reticulum] -> (11Z)-docosenoyl-CoA [endoplasmic reticulum] + AMP [endoplasmic reticulum] + PPi [endoplasmic reticulum] | several | - | SLC27A2 | -
(reversible) (No6) | 0.0095785 prot_P33121 [extracellular] + pmet_HMR_2975_REV [endoplasmic reticulum] -> (11Z)-docosenoyl-CoA [endoplasmic reticulum] + AMP [endoplasmic reticulum] + PPi [endoplasmic reticulum] | several | - | ACSL1 | -
(reversible) (No7) | 0.0095785 prot_Q9UKU0 [extracellular] + pmet_HMR_2975_REV [endoplasmic reticulum] -> (11Z)-docosenoyl-CoA [endoplasmic reticulum] + AMP [endoplasmic reticulum] + PPi [endoplasmic reticulum] | several | - | ACSL6 | -
(reversible) (No8) | 0.0095785 prot_Q9ULC5 [extracellular] + pmet_HMR_2975_REV [endoplasmic reticulum] -> (11Z)-docosenoyl-CoA [endoplasmic reticulum] + AMP [endoplasmic reticulum] + PPi [endoplasmic reticulum] | several | - | ACSL5 | -
(reversible) (No9) | 0.0095785 prot_A0A087WXM9 [extracellular] + pmet_HMR_2975_REV [endoplasmic reticulum] -> (11Z)-docosenoyl-CoA [endoplasmic reticulum] + AMP [endoplasmic reticulum] + PPi [endoplasmic reticulum] | several | - | MEIKIN | -
(No2) | 0.00023148 prot_Q96GR2 [extracellular] + pmet_HMR_2975 [endoplasmic reticulum] -> ATP [endoplasmic reticulum] + cis-cetoleic acid [endoplasmic reticulum] + CoA [endoplasmic reticulum] | several | - | ACSBG1 | -
(No3) | 0.00023148 prot_O95573 [extracellular] + pmet_HMR_2975 [endoplasmic reticulum] -> ATP [endoplasmic reticulum] + cis-cetoleic acid [endoplasmic reticulum] + CoA [endoplasmic reticulum] | several | - | ACSL3 | -
(No4) | 0.00023148 prot_Q5FVE4 [extracellular] + pmet_HMR_2975 [endoplasmic reticulum] -> ATP [endoplasmic reticulum] + cis-cetoleic acid [endoplasmic reticulum] + CoA [endoplasmic reticulum] | several | - | ACSBG2 | -
(No5) | 0.00023148 prot_O14975 [extracellular] + pmet_HMR_2975 [endoplasmic reticulum] -> ATP [endoplasmic reticulum] + cis-cetoleic acid [endoplasmic reticulum] + CoA [endoplasmic reticulum] | several | - | SLC27A2 | -
(No6) | 0.00023148 prot_P33121 [extracellular] + pmet_HMR_2975 [endoplasmic reticulum] -> ATP [endoplasmic reticulum] + cis-cetoleic acid [endoplasmic reticulum] + CoA [endoplasmic reticulum] | several | - | ACSL1 | -
(No7) | 0.00023148 prot_Q9UKU0 [extracellular] + pmet_HMR_2975 [endoplasmic reticulum] -> ATP [endoplasmic reticulum] + cis-cetoleic acid [endoplasmic reticulum] + CoA [endoplasmic reticulum] | several | - | ACSL6 | -
(No8) | 0.00023148 prot_Q9ULC5 [extracellular] + pmet_HMR_2975 [endoplasmic reticulum] -> ATP [endoplasmic reticulum] + cis-cetoleic acid [endoplasmic reticulum] + CoA [endoplasmic reticulum] | several | - | ACSL5 | -
(No9) | 0.00023148 prot_A0A087WXM9 [extracellular] + pmet_HMR_2975 [endoplasmic reticulum] -> ATP [endoplasmic reticulum] + cis-cetoleic acid [endoplasmic reticulum] + CoA [endoplasmic reticulum] | several | - | MEIKIN | -
(arm) | AMP + PPi + tricosanoyl-CoA -> pmet_HMR_2976 | endoplasmic reticulum | - | ACSL4 or ACSBG1 or ACSL3 or ACSBG2 or SLC27A2 or ACSL1 or ACSL6 or ACSL5 or MEIKIN | -
(No1) | 0.00023148 prot_O60488 [extracellular] + pmet_HMR_2976 [endoplasmic reticulum] -> ATP [endoplasmic reticulum] + CoA [endoplasmic reticulum] + tricosanoic acid [endoplasmic reticulum] | several | - | ACSL4 | -
(reversible) (arm) | ATP + CoA + tricosanoic acid -> pmet_HMR_2976_REV | endoplasmic reticulum | - | ACSL4 or ACSBG1 or ACSL3 or ACSBG2 or SLC27A2 or ACSL1 or ACSL6 or ACSL5 or MEIKIN | -
(reversible) (No1) | 0.0095785 prot_O60488 [extracellular] + pmet_HMR_2976_REV [endoplasmic reticulum] -> AMP [endoplasmic reticulum] + PPi [endoplasmic reticulum] + tricosanoyl-CoA [endoplasmic reticulum] | several | - | ACSL4 | -
(reversible) (No2) | 0.0095785 prot_Q96GR2 [extracellular] + pmet_HMR_2976_REV [endoplasmic reticulum] -> AMP [endoplasmic reticulum] + PPi [endoplasmic reticulum] + tricosanoyl-CoA [endoplasmic reticulum] | several | - | ACSBG1 | -
(reversible) (No3) | 0.0095785 prot_O95573 [extracellular] + pmet_HMR_2976_REV [endoplasmic reticulum] -> AMP [endoplasmic reticulum] + PPi [endoplasmic reticulum] + tricosanoyl-CoA [endoplasmic reticulum] | several | - | ACSL3 | -
(reversible) (No4) | 0.0095785 prot_Q5FVE4 [extracellular] + pmet_HMR_2976_REV [endoplasmic reticulum] -> AMP [endoplasmic reticulum] + PPi [endoplasmic reticulum] + tricosanoyl-CoA [endoplasmic reticulum] | several | - | ACSBG2 | -
(reversible) (No5) | 0.0095785 prot_O14975 [extracellular] + pmet_HMR_2976_REV [endoplasmic reticulum] -> AMP [endoplasmic reticulum] + PPi [endoplasmic reticulum] + tricosanoyl-CoA [endoplasmic reticulum] | several | - | SLC27A2 | -
(reversible) (No6) | 0.0095785 prot_P33121 [extracellular] + pmet_HMR_2976_REV [endoplasmic reticulum] -> AMP [endoplasmic reticulum] + PPi [endoplasmic reticulum] + tricosanoyl-CoA [endoplasmic reticulum] | several | - | ACSL1 | -
(reversible) (No7) | 0.0095785 prot_Q9UKU0 [extracellular] + pmet_HMR_2976_REV [endoplasmic reticulum] -> AMP [endoplasmic reticulum] + PPi [endoplasmic reticulum] + tricosanoyl-CoA [endoplasmic reticulum] | several | - | ACSL6 | -
(reversible) (No8) | 0.0095785 prot_Q9ULC5 [extracellular] + pmet_HMR_2976_REV [endoplasmic reticulum] -> AMP [endoplasmic reticulum] + PPi [endoplasmic reticulum] + tricosanoyl-CoA [endoplasmic reticulum] | several | - | ACSL5 | -
(reversible) (No9) | 0.0095785 prot_A0A087WXM9 [extracellular] + pmet_HMR_2976_REV [endoplasmic reticulum] -> AMP [endoplasmic reticulum] + PPi [endoplasmic reticulum] + tricosanoyl-CoA [endoplasmic reticulum] | several | - | MEIKIN | -
(No2) | 0.00023148 prot_Q96GR2 [extracellular] + pmet_HMR_2976 [endoplasmic reticulum] -> ATP [endoplasmic reticulum] + CoA [endoplasmic reticulum] + tricosanoic acid [endoplasmic reticulum] | several | - | ACSBG1 | -
(No3) | 0.00023148 prot_O95573 [extracellular] + pmet_HMR_2976 [endoplasmic reticulum] -> ATP [endoplasmic reticulum] + CoA [endoplasmic reticulum] + tricosanoic acid [endoplasmic reticulum] | several | - | ACSL3 | -
(No4) | 0.00023148 prot_Q5FVE4 [extracellular] + pmet_HMR_2976 [endoplasmic reticulum] -> ATP [endoplasmic reticulum] + CoA [endoplasmic reticulum] + tricosanoic acid [endoplasmic reticulum] | several | - | ACSBG2 | -
(No5) | 0.00023148 prot_O14975 [extracellular] + pmet_HMR_2976 [endoplasmic reticulum] -> ATP [endoplasmic reticulum] + CoA [endoplasmic reticulum] + tricosanoic acid [endoplasmic reticulum] | several | - | SLC27A2 | -
(No6) | 0.00023148 prot_P33121 [extracellular] + pmet_HMR_2976 [endoplasmic reticulum] -> ATP [endoplasmic reticulum] + CoA [endoplasmic reticulum] + tricosanoic acid [endoplasmic reticulum] | several | - | ACSL1 | -
(No7) | 0.00023148 prot_Q9UKU0 [extracellular] + pmet_HMR_2976 [endoplasmic reticulum] -> ATP [endoplasmic reticulum] + CoA [endoplasmic reticulum] + tricosanoic acid [endoplasmic reticulum] | several | - | ACSL6 | -
(No8) | 0.00023148 prot_Q9ULC5 [extracellular] + pmet_HMR_2976 [endoplasmic reticulum] -> ATP [endoplasmic reticulum] + CoA [endoplasmic reticulum] + tricosanoic acid [endoplasmic reticulum] | several | - | ACSL5 | -
(No9) | 0.00023148 prot_A0A087WXM9 [extracellular] + pmet_HMR_2976 [endoplasmic reticulum] -> ATP [endoplasmic reticulum] + CoA [endoplasmic reticulum] + tricosanoic acid [endoplasmic reticulum] | several | - | MEIKIN | -
(arm) | AMP + PPi + tetracosanoyl-CoA -> pmet_HMR_2977 | endoplasmic reticulum | - | ACSL4 or ACSBG1 or ACSL3 or ACSBG2 or SLC27A2 or ACSL1 or ACSL6 or ACSL5 or MEIKIN | -
(No1) | 0.00023148 prot_O60488 [extracellular] + pmet_HMR_2977 [endoplasmic reticulum] -> ATP [endoplasmic reticulum] + CoA [endoplasmic reticulum] + lignocerate [endoplasmic reticulum] | several | - | ACSL4 | -
(reversible) (arm) | ATP + CoA + lignocerate -> pmet_HMR_2977_REV | endoplasmic reticulum | - | ACSL4 or ACSBG1 or ACSL3 or ACSBG2 or SLC27A2 or ACSL1 or ACSL6 or ACSL5 or MEIKIN | -
(reversible) (No1) | 0.0095785 prot_O60488 [extracellular] + pmet_HMR_2977_REV [endoplasmic reticulum] -> AMP [endoplasmic reticulum] + PPi [endoplasmic reticulum] + tetracosanoyl-CoA [endoplasmic reticulum] | several | - | ACSL4 | -
(reversible) (No2) | 0.0095785 prot_Q96GR2 [extracellular] + pmet_HMR_2977_REV [endoplasmic reticulum] -> AMP [endoplasmic reticulum] + PPi [endoplasmic reticulum] + tetracosanoyl-CoA [endoplasmic reticulum] | several | - | ACSBG1 | -
(reversible) (No3) | 0.0095785 prot_O95573 [extracellular] + pmet_HMR_2977_REV [endoplasmic reticulum] -> AMP [endoplasmic reticulum] + PPi [endoplasmic reticulum] + tetracosanoyl-CoA [endoplasmic reticulum] | several | - | ACSL3 | -
(reversible) (No4) | 0.0095785 prot_Q5FVE4 [extracellular] + pmet_HMR_2977_REV [endoplasmic reticulum] -> AMP [endoplasmic reticulum] + PPi [endoplasmic reticulum] + tetracosanoyl-CoA [endoplasmic reticulum] | several | - | ACSBG2 | -
(reversible) (No5) | 0.0095785 prot_O14975 [extracellular] + pmet_HMR_2977_REV [endoplasmic reticulum] -> AMP [endoplasmic reticulum] + PPi [endoplasmic reticulum] + tetracosanoyl-CoA [endoplasmic reticulum] | several | - | SLC27A2 | -
(reversible) (No6) | 0.0095785 prot_P33121 [extracellular] + pmet_HMR_2977_REV [endoplasmic reticulum] -> AMP [endoplasmic reticulum] + PPi [endoplasmic reticulum] + tetracosanoyl-CoA [endoplasmic reticulum] | several | - | ACSL1 | -
(reversible) (No7) | 0.0095785 prot_Q9UKU0 [extracellular] + pmet_HMR_2977_REV [endoplasmic reticulum] -> AMP [endoplasmic reticulum] + PPi [endoplasmic reticulum] + tetracosanoyl-CoA [endoplasmic reticulum] | several | - | ACSL6 | -
(reversible) (No8) | 0.0095785 prot_Q9ULC5 [extracellular] + pmet_HMR_2977_REV [endoplasmic reticulum] -> AMP [endoplasmic reticulum] + PPi [endoplasmic reticulum] + tetracosanoyl-CoA [endoplasmic reticulum] | several | - | ACSL5 | -
(reversible) (No9) | 0.0095785 prot_A0A087WXM9 [extracellular] + pmet_HMR_2977_REV [endoplasmic reticulum] -> AMP [endoplasmic reticulum] + PPi [endoplasmic reticulum] + tetracosanoyl-CoA [endoplasmic reticulum] | several | - | MEIKIN | -
(No2) | 0.00023148 prot_Q96GR2 [extracellular] + pmet_HMR_2977 [endoplasmic reticulum] -> ATP [endoplasmic reticulum] + CoA [endoplasmic reticulum] + lignocerate [endoplasmic reticulum] | several | - | ACSBG1 | -
(No3) | 0.00023148 prot_O95573 [extracellular] + pmet_HMR_2977 [endoplasmic reticulum] -> ATP [endoplasmic reticulum] + CoA [endoplasmic reticulum] + lignocerate [endoplasmic reticulum] | several | - | ACSL3 | -
(No4) | 0.00023148 prot_Q5FVE4 [extracellular] + pmet_HMR_2977 [endoplasmic reticulum] -> ATP [endoplasmic reticulum] + CoA [endoplasmic reticulum] + lignocerate [endoplasmic reticulum] | several | - | ACSBG2 | -
(No5) | 0.00023148 prot_O14975 [extracellular] + pmet_HMR_2977 [endoplasmic reticulum] -> ATP [endoplasmic reticulum] + CoA [endoplasmic reticulum] + lignocerate [endoplasmic reticulum] | several | - | SLC27A2 | -
(No6) | 0.00023148 prot_P33121 [extracellular] + pmet_HMR_2977 [endoplasmic reticulum] -> ATP [endoplasmic reticulum] + CoA [endoplasmic reticulum] + lignocerate [endoplasmic reticulum] | several | - | ACSL1 | -
(No7) | 0.00023148 prot_Q9UKU0 [extracellular] + pmet_HMR_2977 [endoplasmic reticulum] -> ATP [endoplasmic reticulum] + CoA [endoplasmic reticulum] + lignocerate [endoplasmic reticulum] | several | - | ACSL6 | -
(No8) | 0.00023148 prot_Q9ULC5 [extracellular] + pmet_HMR_2977 [endoplasmic reticulum] -> ATP [endoplasmic reticulum] + CoA [endoplasmic reticulum] + lignocerate [endoplasmic reticulum] | several | - | ACSL5 | -
(No9) | 0.00023148 prot_A0A087WXM9 [extracellular] + pmet_HMR_2977 [endoplasmic reticulum] -> ATP [endoplasmic reticulum] + CoA [endoplasmic reticulum] + lignocerate [endoplasmic reticulum] | several | - | MEIKIN | -
(arm) | (15Z)-tetracosenoyl-CoA + AMP + PPi -> pmet_HMR_2978 | endoplasmic reticulum | - | ACSL4 or ACSBG1 or ACSL3 or ACSBG2 or SLC27A2 or ACSL1 or ACSL6 or ACSL5 or MEIKIN | -
(No1) | 0.00023148 prot_O60488 [extracellular] + pmet_HMR_2978 [endoplasmic reticulum] -> ATP [endoplasmic reticulum] + CoA [endoplasmic reticulum] + nervonic acid [endoplasmic reticulum] | several | - | ACSL4 | -